Reduced_model_CF_ZeLa_P8_Bio148 (LewisLabUCSD/iCHO3K): FOLATE METABOLISM
Organism: an organism or community that the file does not name
37 reactions and 11 genes.

1. Gamma-glutamyl hydrolase (10FTHF7GLU), lysosomal
   h2o + 10-formyltetrahydrofolate-[glu](7) => l-glutamate(1-) + 10-formyltetrahydrofolate-[glu](6)  (lysosome)
   Genes: Ggh

2. Gamma-glutamyl hydrolase (10FTHF6GLU), lysosomal
   h2o + 10-formyltetrahydrofolate-[glu](6) => l-glutamate(1-) + 10-formyltetrahydrofolate-[glu](5)  (lysosome)
   Genes: Ggh

3. Gamma-glutamyl hydrolase (10FTHF5GLU), lysosomal
   4 h2o + 10-formyltetrahydrofolate-[glu](5) => 4 l-glutamate(1-) + 10-formyltetrahydrofolate  (lysosome)
   Genes: Ggh

4. Gamma-glutamyl hydrolase (7DHF), lysosomal
   h2o + heptaglutamyl folate (dhf) => l-glutamate(1-) + haxglutamyl folate (dhf)  (lysosome)
   Genes: Ggh

5. Gamma-glutamyl hydrolase (6DHF), lysosomal
   h2o + haxglutamyl folate (dhf) => l-glutamate(1-) + pentaglutamyl folate (dhf)  (lysosome)
   Genes: Ggh

6. Gamma-glutamyl hydrolase (5DHF), lysosomal
   4 h2o + pentaglutamyl folate (dhf) => 4 l-glutamate(1-) + 7,8-dihydrofolate  (lysosome)
   Genes: Ggh

7. Gamma-glutamyl hydrolase (7THF), lysosomal
   h2o + heptaglutamyl folate (thf) => l-glutamate(1-) + hexaglutamyl folate (thf)  (lysosome)
   Genes: Ggh

8. Gamma-glutamyl hydrolase (6THF), lysosomal
   h2o + hexaglutamyl folate (thf) => l-glutamate(1-) + pentaglutamyl folate (thf)  (lysosome)
   Genes: Ggh

9. Gamma-glutamyl hydrolase (5THF), lysosomal
   4 h2o + pentaglutamyl folate (thf) => 4 l-glutamate(1-) + 5,6,7,8-tetrahydrofolate  (lysosome)
   Genes: Ggh

10. methylenetetrahydrofolate dehydrogenase (NADP), EC 1.5.1.5
   NADP+ + 5,10-methylenetetrahydrofolate <=> NADPH + 5,10-methenyltetrahydrofolate  (cytosol)
   Genes: Mthfd1

11. methenyltetrahydrofolate cyclohydrolase, EC 1.5.1.15, 3.5.4.9
   h2o + 5,10-methenyltetrahydrofolate <=> H+ + 10-formyltetrahydrofolate  (cytosol)
   Genes: Mthfd1

12. folylpolyglutamate synthetase (10fthf)
   4 atp c10h12n5o13p3 + 4 l-glutamate(1-) + 10-formyltetrahydrofolate => 4 H+ + 4 phosphate + 4 adp c10h12n5o10p2 + 10-formyltetrahydrofolate-[glu](5)  (cytosol)
   Genes: Fpgs

13. folylpolyglutamate synthetase (10fthf)
   atp c10h12n5o13p3 + l-glutamate(1-) + 10-formyltetrahydrofolate-[glu](5) => H+ + phosphate + adp c10h12n5o10p2 + 10-formyltetrahydrofolate-[glu](6)  (cytosol)
   Genes: Fpgs

14. folylpolyglutamate synthetase (10fthf)
   atp c10h12n5o13p3 + l-glutamate(1-) + 10-formyltetrahydrofolate-[glu](6) => H+ + phosphate + adp c10h12n5o10p2 + 10-formyltetrahydrofolate-[glu](7)  (cytosol)
   Genes: Fpgs

15. methylenetetrahydrofolate dehydrogenase (NAD), EC 1.5.1.15
   NAD+ + 5,10-methylenetetrahydrofolate <=> NADH + 5,10-methenyltetrahydrofolate  (cytosol)
   Genes: Mthfd2 or Mthfd1l or LOC100760811

16. methylenetetrahydrofolate dehydrogenase (NAD), mitochondrial, EC 1.5.1.15
   NAD+ + 5,10-methylenetetrahydrofolate <=> NADH + 5,10-methenyltetrahydrofolate  (mitochondrion)
   Genes: Mthfd2 or LOC100760811

17. methenyltetrahydrifikate cyclohydrolase, mitochondrial, EC 1.5.1.15, 3.5.4.9
   h2o + 5,10-methenyltetrahydrofolate <=> H+ + 10-formyltetrahydrofolate  (mitochondrion)
   Genes: Mthfd2 or Mthfd1l or LOC100760811

18. formyltetrahydrofolate dehydrogenase, mitochondrial
   h2o + NADP+ + 10-formyltetrahydrofolate => H+ + co2 + NADPH + 5,6,7,8-tetrahydrofolate  (mitochondrion)
   Genes: Aldh1l2

19. dihydrofolate reductase, mitochondrial
   H+ + NADPH + 7,8-dihydrofolate <=> NADP+ + 5,6,7,8-tetrahydrofolate  (mitochondrion)
   Genes: Dhfr

20. dihydrofolate reductase, NAD
   H+ + NADH + 7,8-dihydrofolate <=> NAD+ + 5,6,7,8-tetrahydrofolate  (mitochondrion)
   Genes: Dhfr

21. formate-tetrahydrofolate ligase, mitochondrial
   atp c10h12n5o13p3 + 5,6,7,8-tetrahydrofolate + formate => adp c10h12n5o10p2 + phosphate + 10-formyltetrahydrofolate  (mitochondrion)
   Genes: Mthfd1l

22. methylenetetrahydrofolate dehydrogenase (NADP), mitochondrial, EC 1.5.1.5
   NADP+ + 5,10-methylenetetrahydrofolate <=> NADPH + 5,10-methenyltetrahydrofolate  (mitochondrion)
   Genes: Mthfd2 or Mthfd1l or LOC100760811

23. S-Aminomethyldihydrolipoylprotein:(6S)-tetrahydrofolate aminomethyltransferase (ammonia-forming) One carbon pool by folate EC:2.1.2.10
   h2o + 5,10-methenyltetrahydrofolate => H+ + 5-formyltetrahydrofolate  (mitochondrion)
   Genes: Amt

24. 5-Formyltetrahydrofolate cyclo-ligase (ADP-forming) One carbon pool by folate EC:6.3.3.2
   atp c10h12n5o13p3 + 5-formyltetrahydrofolate => adp c10h12n5o10p2 + phosphate + 5,10-methenyltetrahydrofolate  (mitochondrion)
   Genes: Mthfs

25. 5,10-methylenetetrahydrofolatereductase (NADPH), EC 1.5.1.20
   2 H+ + NADPH + 5,10-methylenetetrahydrofolate => NADP+ + 5-methyltetrahydrofolate  (cytosol)
   Genes: Mthfr

26. Dihydrofolate:NADP+ oxidoreductase One carbon pool by folate / Folate biosynthesis EC:1.5.1.3
   NADPH + folate => NADP+ + 7,8-dihydrofolate  (mitochondrion)
   Genes: Dhfr

27. dihydrofolate reductase, EC 1.5.1.3
   H+ + NADPH + 7,8-dihydrofolate <=> NADP+ + 5,6,7,8-tetrahydrofolate  (cytosol)
   Genes: Dhfr

28. folylpolyglutamate synthetase
   4 atp c10h12n5o13p3 + 4 l-glutamate(1-) + 5,6,7,8-tetrahydrofolate => 4 H+ + 4 phosphate + 4 adp c10h12n5o10p2 + pentaglutamyl folate (thf)  (cytosol)
   Genes: Fpgs

29. folylpolyglutamate synthetase
   atp c10h12n5o13p3 + l-glutamate(1-) + pentaglutamyl folate (thf) => H+ + phosphate + adp c10h12n5o10p2 + hexaglutamyl folate (thf)  (cytosol)
   Genes: Fpgs

30. folylpolyglutamate synthetase
   atp c10h12n5o13p3 + l-glutamate(1-) + hexaglutamyl folate (thf) => H+ + phosphate + adp c10h12n5o10p2 + heptaglutamyl folate (thf)  (cytosol)
   Genes: Fpgs

31. Formate-tetrahydrofolate ligase
   atp c10h12n5o13p3 + formate + 5,6,7,8-tetrahydrofolate => phosphate + adp c10h12n5o10p2 + 10-formyltetrahydrofolate  (cytosol)
   Genes: Mthfd1

32. 5,6,7,8-Tetrahydrofolate:NAD+ oxidoreductase One carbon pool by folate EC:1.5.1.3
   H+ + NADH + 7,8-dihydrofolate => NAD+ + 5,6,7,8-tetrahydrofolate  (cytosol)
   Genes: Dhfr

33. folate reductase, EC 1.5.1.3
   NADPH + folate => NADP+ + 7,8-dihydrofolate  (cytosol)
   Genes: Dhfr

34. folylpolyglutamate synthetase (DHF)
   4 atp c10h12n5o13p3 + 4 l-glutamate(1-) + 7,8-dihydrofolate => 4 H+ + 4 phosphate + 4 adp c10h12n5o10p2 + pentaglutamyl folate (dhf)  (cytosol)
   Genes: Fpgs

35. folylpolyglutamate synthetase (DHF)
   atp c10h12n5o13p3 + l-glutamate(1-) + pentaglutamyl folate (dhf) => H+ + phosphate + adp c10h12n5o10p2 + haxglutamyl folate (dhf)  (cytosol)
   Genes: Fpgs

36. folylpolyglutamate synthetase (DHF)
   atp c10h12n5o13p3 + l-glutamate(1-) + haxglutamyl folate (dhf) => H+ + phosphate + adp c10h12n5o10p2 + heptaglutamyl folate (dhf)  (cytosol)
   Genes: Fpgs

37. Dihydrofolate:NAD+ oxidoreductase Folate biosynthesis EC:1.5.1.3
   NAD+ + 7,8-dihydrofolate <=> NADH + folate  (cytosol)
   Genes: Dhfr